Fatty acid oxidation in Bacteroides intestinalis KLE1704
Subsystem of AGORA2 Bacteroides intestinalis KLE1704, a genome-scale metabolic model of Bacteroides intestinalis KLE1704, version 2.01. It holds 3 reactions and 9 genes.

1. Acetyl Coenzyme A Carboxylase (ACCOAC), EC 6.4.1.2
   Acetyl-CoA + ATP + Bicarbonate => ADP + H+ + Malonyl-CoA + phosphate  (cytosol)
   Genes: Bacteroides_intestinalis_KLE1704__.RAST.CDS.96
   Rhea 11311; KEGG R00742; MetaNetX MNXR95219

2. Malonyl Coenzyme A-Acp Transacylase (MCOATA), EC 2.3.1.85
   acyl carrier protein + Malonyl-CoA <=> CoA + Malonyl-[acyl-carrier protein]  (cytosol)
   Genes: Bacteroides_intestinalis_KLE1704__.RAST.CDS.5361
   MetaNetX MNXR35619

3. Acetyl Coenzyme A Acp Transacylase (ACOATA), EC 2.3.1.38
   acyl carrier protein + Acetyl-CoA <=> Acetyl-ACP + CoA  (cytosol)
   Genes: (Bacteroides_intestinalis_KLE1704__.RAST.CDS.2592 or Bacteroides_intestinalis_KLE1704__.RAST.CDS.4723 or Bacteroides_intestinalis_KLE1704__.RAST.CDS.2590) and (Bacteroides_intestinalis_KLE1704__.RAST.CDS.5500 or Bacteroides_intestinalis_KLE1704__.RAST.CDS.3290 or Bacteroides_intestinalis_KLE1704__.RAST.CDS.78 or Bacteroides_intestinalis_KLE1704__.RAST.CDS.516)
   MetaNetX MNXR35617

Genes: Bacteroides_intestinalis_KLE1704__.RAST.CDS.96, Bacteroides_intestinalis_KLE1704__.RAST.CDS.2592, Bacteroides_intestinalis_KLE1704__.RAST.CDS.4723, Bacteroides_intestinalis_KLE1704__.RAST.CDS.2590, Bacteroides_intestinalis_KLE1704__.RAST.CDS.5500, Bacteroides_intestinalis_KLE1704__.RAST.CDS.3290, Bacteroides_intestinalis_KLE1704__.RAST.CDS.78, Bacteroides_intestinalis_KLE1704__.RAST.CDS.516, Bacteroides_intestinalis_KLE1704__.RAST.CDS.5361